Pathway: Microbial metabolism in diverse environments - Pseudomonas aeruginosa UCBPP-PA14 (part 3 of 3)
KEGG pathway pau01120
Organism: Pseudomonas aeruginosa UCBPP-PA14 (Prokaryotes > Bacteria > other Gammaproteobacteria > Pseudomonas)
Derived from the reference map by orthology, which does not show that the pathway is active here.

Further reactions
- (R)-Lactate <=> Pyruvate. (R)-Lactate + NAD+ <=> Pyruvate + NADH + H+ (R00704, EC 1.1.1.28). Catalysed by D-lactate dehydrogenase: ldhA (PA14_52270).
- Ethanol <=> Acetaldehyde. Ethanol + NADP+ <=> Acetaldehyde + NADPH + H+ (R00746, EC 1.1.1.2). Catalysed by alcohol dehydrogenase (NADP+): PA14_35150.
- Ethanol <=> Acetaldehyde. Ethanol + NAD+ <=> Acetaldehyde + NADH + H+ (R00754, EC 1.1.1.1). Catalysed by S-(hydroxymethyl)glutathione dehydrogenase / alcohol dehydrogenase: adhC; alcohol dehydrogenase, propanol-preferring: adhA (PA14_71630).
- D-Fructose 1-phosphate <=> Glycerone phosphate. D-Fructose 1-phosphate <=> Glycerone phosphate + D-Glyceraldehyde (R02568, EC 4.1.2.13). Catalysed by fructose-bisphosphate aldolase, class II: fda.
- beta-D-Glucose <=> beta-D-Glucose 6-phosphate. ATP + beta-D-Glucose <=> ADP + beta-D-Glucose 6-phosphate (R01600, EC 2.7.1.2). Catalysed by glucokinase: glk (PA14_22930).
- alpha-D-Glucose <=> alpha-D-Glucose 6-phosphate. ATP + alpha-D-Glucose <=> ADP + alpha-D-Glucose 6-phosphate (R01786, EC 2.7.1.2). Catalysed by glucokinase: glk.
- D-Glucose 1-phosphate <=> alpha-D-Glucose 6-phosphate (R00959, EC 5.4.2.2). Catalysed by phosphomannomutase / phosphoglucomutase: algC (PA14_70270).
- Butanoyl-CoA <=> Crotonoyl-CoA. Butanoyl-CoA + NAD+ <=> Crotonoyl-CoA + NADH + H+ (R01171, EC 1.3.1.44). Catalysed by enoyl-[acyl-carrier protein] reductase / trans-2-enoyl-CoA reductase (NAD+): PA14_25900.
- Butanoyl-CoA <=> Crotonoyl-CoA. Butanoyl-CoA + FAD <=> FADH2 + Crotonoyl-CoA (R01175, EC 1.3.8.1). Catalysed by butyryl-CoA dehydrogenase: acdA (PA14_31540).
- Benzoyl phosphate <=> Benzoate. Benzoyl phosphate + H2O <=> Benzoate + Orthophosphate (R01421, EC 3.6.1.7). Catalysed by acylphosphatase: PA14_51920.
- Pyridoxamine <=> Pyridoxal. Pyridoxamine + H2O + Oxygen <=> Pyridoxal + Ammonia + Hydrogen peroxide (R01710, EC 1.4.3.5). Catalysed by pyridoxamine 5'-phosphate oxidase: pdxH (PA14_50800).
- Pyridoxine <=> Pyridoxal. Pyridoxine + Oxygen <=> Pyridoxal + Hydrogen peroxide (R01711, EC 1.4.3.5). Catalysed by pyridoxamine 5'-phosphate oxidase: pdxH.
- L-Homoserine <=> O-Phospho-L-homoserine. ATP + L-Homoserine <=> ADP + O-Phospho-L-homoserine (R01771, EC 2.7.1.39). Catalysed by phosphoserine / homoserine phosphotransferase: thrH; homoserine kinase type II: thrB (PA14_72510).
- O-Phospho-L-homoserine <=> L-Threonine. O-Phospho-L-homoserine + H2O <=> L-Threonine + Orthophosphate (R01466, EC 4.2.3.1). Catalysed by threonine synthase: thrC (PA14_16090).
- L-Threonine <=> Glycine. L-Threonine <=> Glycine + Acetaldehyde (R00751, EC 4.1.2.48). Catalysed by threonine aldolase: PA14_52610, ltaA (PA14_71440).
- L-Homoserine <=> L-Aspartate 4-semialdehyde. L-Homoserine + NAD+ <=> L-Aspartate 4-semialdehyde + NADH + H+ (R01773, EC 1.1.1.3). Catalysed by homoserine dehydrogenase: hom (PA14_16070).
- L-Homoserine <=> L-Aspartate 4-semialdehyde. L-Homoserine + NADP+ <=> L-Aspartate 4-semialdehyde + NADPH + H+ (R01775, EC 1.1.1.3). Catalysed by homoserine dehydrogenase: hom.
- L-Homoserine <=> O-Succinyl-L-homoserine. Succinyl-CoA + L-Homoserine <=> CoA + O-Succinyl-L-homoserine (R01777, EC 2.3.1.46). Catalysed by homoserine O-acetyltransferase/O-succinyltransferase: metX (PA14_05080).
- (4R,7R)-4-Isopropenyl-7-methyl-2-oxo-oxepanone <=> (3R)-6-Hydroxy-3-isopropenyl-heptanoate. (4R,7R)-4-Isopropenyl-7-methyl-2-oxo-oxepanone + H2O <=> (3R)-6-Hydroxy-3-isopropenyl-heptanoate (R06390, EC 3.1.1.83). Catalysed by epsilon-lactone hydrolase: PA14_37370.
- epsilon-Caprolactone <=> 6-Hydroxyhexanoic acid. epsilon-Caprolactone + H2O <=> 6-Hydroxyhexanoic acid (R03751, EC 3.1.1.83). Catalysed by epsilon-lactone hydrolase: PA14_37370.
- 4-Hydroxyphenylacetate <=> 3,4-Dihydroxyphenylacetate. 4-Hydroxyphenylacetate + Oxygen + NADH + H+ <=> 3,4-Dihydroxyphenylacetate + NAD+ + H2O (R02698, EC 1.14.14.9). Catalysed by 4-hydroxyphenylacetate 3-monooxygenase: hpaA (PA14_11000); flavin reductase (NADH): hpaC (PA14_10990).
- N-Succinyl-LL-2,6-diaminoheptanedioate <=> LL-2,6-Diaminoheptanedioate. N-Succinyl-LL-2,6-diaminoheptanedioate + H2O <=> Succinate + LL-2,6-Diaminoheptanedioate (R02734, EC 3.5.1.18). Catalysed by succinyl-diaminopimelate desuccinylase: dapE (PA14_49380).
- LL-2,6-Diaminoheptanedioate <=> meso-2,6-Diaminoheptanedioate (R02735, EC 5.1.1.7). Catalysed by diaminopimelate epimerase: dapF (PA14_69690).
- meso-2,6-Diaminoheptanedioate <=> L-Lysine. meso-2,6-Diaminoheptanedioate <=> L-Lysine + CO2 (R00451, EC 4.1.1.20). Catalysed by diaminopimelate decarboxylase: lysA (PA14_69670).
- Vanillate <=> 3,4-Dihydroxybenzoate. Vanillate + Oxygen + NADH + H+ <=> 3,4-Dihydroxybenzoate + NAD+ + H2O + Formaldehyde (R05274, EC 1.14.13.82). Catalysed by vanillate monooxygenase: vanA (PA14_64800); vanillate monooxygenase ferredoxin subunit: vanB (PA14_64810).
- L-Fuculose 1-phosphate <=> (S)-Lactaldehyde + Glycerone phosphate. L-Fuculose 1-phosphate <=> Glycerone phosphate + (S)-Lactaldehyde (R02262, EC 4.1.2.17). Catalysed by L-fuculose-phosphate aldolase: PA14_02740.
- D-Fructose <=> D-Fructose 1-phosphate. Protein N(pi)-phospho-L-histidine + D-Fructose <=> Protein histidine + D-Fructose 1-phosphate (R03232, EC 2.7.1.202). Catalysed by fructose PTS system EIIBC or EIIC component: fruA (PA14_18275).
- 2-Carboxy-2,5-dihydro-5-oxofuran-2-acetate <=> 3-Carboxy-cis,cis-muconate (R03307, EC 5.5.1.2). Catalysed by 3-carboxy-cis,cis-muconate cycloisomerase: pcaB (PA14_02830).
- 2-Carboxy-2,5-dihydro-5-oxofuran-2-acetate <=> 2-Oxo-2,3-dihydrofuran-5-acetate. 2-Carboxy-2,5-dihydro-5-oxofuran-2-acetate <=> 2-Oxo-2,3-dihydrofuran-5-acetate + CO2 (R03470, EC 4.1.1.44). Catalysed by 4-carboxymuconolactone decarboxylase: pcaC (PA14_02850), PA14_58220.
- Geranoyl-CoA <=> 3-(4-Methylpent-3-en-1-yl)pent-2-enedioyl-CoA. ATP + Geranoyl-CoA + HCO3- <=> ADP + Orthophosphate + 3-(4-Methylpent-3-en-1-yl)pent-2-enedioyl-CoA (R03494, EC 6.4.1.5). Catalysed by geranyl-CoA carboxylase alpha subunit: PA14_26670; geranyl-CoA carboxylase beta subunit: mccB (PA14_26720).
- 3-(4-Methylpent-3-en-1-yl)pent-2-enedioyl-CoA <=> 3-Hydroxy-3-(4-methylpent-3-en-1-yl)glutaryl-CoA. 3-Hydroxy-3-(4-methylpent-3-en-1-yl)glutaryl-CoA <=> 3-(4-Methylpent-3-en-1-yl)pent-2-enedioyl-CoA + H2O (R03493, EC 4.2.1.57). Catalysed by isohexenylglutaconyl-CoA hydratase: PA14_26690.
- 3-Hydroxy-3-(4-methylpent-3-en-1-yl)glutaryl-CoA <=> 7-Methyl-3-oxo-6-octenoyl-CoA. 3-Hydroxy-3-(4-methylpent-3-en-1-yl)glutaryl-CoA <=> 7-Methyl-3-oxo-6-octenoyl-CoA + Acetate (R08090, EC 4.1.3.4). Catalysed by hydroxymethylglutaryl-CoA lyase: gnyL (PA14_38490).
- 7-Methyl-3-oxo-6-octenoyl-CoA <=> 5-Methylhex-4-enoyl-CoA + Acetyl-CoA. 7-Methyl-3-oxo-6-octenoyl-CoA + CoA <=> 5-Methylhex-4-enoyl-CoA + Acetyl-CoA (R08091, EC 2.3.1.16). Catalysed by acetyl-CoA acyltransferase: PA14_19430, foaB, phaA.
- (2E)-5-Methylhexa-2,4-dienoyl-CoA <=> 3-Hydroxy-5-methylhex-4-enoyl-CoA. (2E)-5-Methylhexa-2,4-dienoyl-CoA + H2O <=> 3-Hydroxy-5-methylhex-4-enoyl-CoA (R08093, EC 4.2.1.17). Catalysed by enoyl-CoA hydratase: fadB, PA14_43440; 3-hydroxyacyl-CoA dehydrogenase / enoyl-CoA hydratase / 3-hydroxybutyryl-CoA epimerase: fadB; 3-hydroxyacyl-CoA dehydrogenase / enoyl-CoA hydratase / 3-hydroxybutyryl-CoA epimerase / enoyl-CoA isomerase: foaA.
- 3-Hydroxy-5-methylhex-4-enoyl-CoA <=> 5-Methyl-3-oxo-4-hexenoyl-CoA. 3-Hydroxy-5-methylhex-4-enoyl-CoA + NAD+ <=> 5-Methyl-3-oxo-4-hexenoyl-CoA + NADH + H+ (R08094, EC 1.1.1.35). Catalysed by 3-hydroxyacyl-CoA dehydrogenase / enoyl-CoA hydratase / 3-hydroxybutyryl-CoA epimerase: fadB; 3-hydroxyacyl-CoA dehydrogenase / enoyl-CoA hydratase / 3-hydroxybutyryl-CoA epimerase / enoyl-CoA isomerase: foaA.
- 5-Methyl-3-oxo-4-hexenoyl-CoA <=> 3-Methylcrotonyl-CoA. 5-Methyl-3-oxo-4-hexenoyl-CoA + CoA <=> 3-Methylcrotonyl-CoA + Acetyl-CoA (R08095, EC 2.3.1.16). Catalysed by acetyl-CoA acyltransferase: PA14_19430, foaB, phaA.
- 4-Hydroxyphenylglyoxylate <=> 4-Hydroxybenzaldehyde. 4-Hydroxyphenylglyoxylate <=> 4-Hydroxybenzaldehyde + CO2 (R02672, EC 4.1.1.7). Catalysed by benzoylformate decarboxylase: mdlC (PA14_64770).
- 2-Aminoethylphosphonate <=> Phosphonoacetaldehyde. 2-Aminoethylphosphonate + Pyruvate <=> Phosphonoacetaldehyde + L-Alanine (R04152, EC 2.6.1.37). Catalysed by 2-aminoethylphosphonate-pyruvate transaminase: phnW (PA14_47300).
- O-Phospho-L-serine <=> 3-Phosphonooxypyruvate. O-Phospho-L-serine + 2-Oxoglutarate <=> 3-Phosphonooxypyruvate + L-Glutamate (R04173, EC 2.6.1.52). Catalysed by phosphoserine aminotransferase: serC (PA14_23270).
- 2,3,4,5-Tetrahydrodipicolinate <=> (2S,4S)-4-Hydroxy-2,3,4,5-tetrahydrodipicolinate. 2,3,4,5-Tetrahydrodipicolinate + NAD+ + H2O <=> (2S,4S)-4-Hydroxy-2,3,4,5-tetrahydrodipicolinate + NADH + H+ (R04198, EC 1.17.1.8). Catalysed by 4-hydroxy-tetrahydrodipicolinate reductase: dapB (PA14_62940).
- 2,3,4,5-Tetrahydrodipicolinate <=> (2S,4S)-4-Hydroxy-2,3,4,5-tetrahydrodipicolinate. 2,3,4,5-Tetrahydrodipicolinate + NADP+ + H2O <=> (2S,4S)-4-Hydroxy-2,3,4,5-tetrahydrodipicolinate + NADPH + H+ (R04199, EC 1.17.1.8). Catalysed by 4-hydroxy-tetrahydrodipicolinate reductase: dapB.
- 3-Chloro-cis,cis-muconate <=> Protoanemonin. 3-Chloro-cis,cis-muconate <=> Protoanemonin + Hydrochloric acid + CO2 (R05390, EC 5.5.1.1). Catalysed by muconate cycloisomerase: catB.
- Protoanemonin <=> cis-Acetylacrylate. Protoanemonin + H2O <=> cis-Acetylacrylate (R05510, EC 3.1.1.45). Catalysed by carboxymethylenebutenolidase: ysgA (PA14_29420).
- 2,3,4,5-Tetrahydrodipicolinate <=> N-Succinyl-2-L-amino-6-oxoheptanedioate. Succinyl-CoA + 2,3,4,5-Tetrahydrodipicolinate + H2O <=> CoA + N-Succinyl-2-L-amino-6-oxoheptanedioate (R04365, EC 2.3.1.117). Catalysed by 2,3,4,5-tetrahydropyridine-2,6-dicarboxylate N-succinyltransferase: dapD (PA14_16950).
- N-Succinyl-LL-2,6-diaminoheptanedioate <=> N-Succinyl-2-L-amino-6-oxoheptanedioate. N-Succinyl-LL-2,6-diaminoheptanedioate + 2-Oxoglutarate <=> N-Succinyl-2-L-amino-6-oxoheptanedioate + L-Glutamate (R04475, EC 2.6.1.17). Catalysed by acetylornithine/N-succinyldiaminopimelate aminotransferase: argD (PA14_06920); N-succinyldiaminopimelate aminotransferase: dapC (PA14_17030).
- cis-4-Carboxymethylenebut-2-en-4-olide <=> 2-Maleylacetate. cis-4-Carboxymethylenebut-2-en-4-olide + H2O <=> 2-Maleylacetate (R03893, EC 3.1.1.45). Catalysed by carboxymethylenebutenolidase: ysgA.
- Ethanol <=> Acetaldehyde. Ethanol + 2 Ferricytochrome c <=> 2 Ferrocytochrome c + Acetaldehyde + 2 H+ (R05198, EC 1.1.2.8). Catalysed by alcohol dehydrogenase (cytochrome c): exaA (PA14_38860).
- 2-Chloroethanol <=> Chloroacetaldehyde. 2-Chloroethanol + 2 Ferricytochrome c <=> Chloroacetaldehyde + 2 Ferrocytochrome c + 2 H+ (R05285, EC 1.1.2.8). Catalysed by alcohol dehydrogenase (cytochrome c): exaA.
- Chloroacetaldehyde <=> Chloroacetic acid. Chloroacetaldehyde + NAD+ + H2O <=> Chloroacetic acid + NADH + H+ (R05286, EC 1.2.1.3). Catalysed by aldehyde dehydrogenase (NAD+): pchA.
- Chloroacetic acid <=> Glycolate. Chloroacetic acid + H2O <=> Glycolate + Hydrochloric acid (R05287, EC 3.8.1.2, 3.8.1.3). Catalysed by 2-haloacid dehalogenase: PA14_53790; haloacetate dehalogenase: PA14_37530.
- 4-Methylmuconolactone <=> 3-Methyl-cis,cis-hexadienedioate (R05300, EC 5.5.1.1). Catalysed by muconate cycloisomerase: catB.
- trans-3-Chloro-2-propene-1-ol <=> trans-3-Chloroallyl aldehyde. trans-3-Chloro-2-propene-1-ol + NAD+ <=> trans-3-Chloroallyl aldehyde + NADH + H+ (R05233, EC 1.1.1.1). Catalysed by S-(hydroxymethyl)glutathione dehydrogenase / alcohol dehydrogenase: adhC; alcohol dehydrogenase, propanol-preferring: adhA.
- trans-3-Chloroallyl aldehyde <=> trans-3-Chloroacrylic acid. trans-3-Chloroallyl aldehyde + H2O <=> trans-3-Chloroacrylic acid + 2 H+ (R05237, EC 1.2.1.3). Catalysed by aldehyde dehydrogenase (NAD+): pchA.
- cis-3-Chloro-2-propene-1-ol <=> cis-3-Chloroallyl aldehyde. cis-3-Chloro-2-propene-1-ol + NAD+ <=> cis-3-Chloroallyl aldehyde + NADH + H+ (R05234, EC 1.1.1.1). Catalysed by S-(hydroxymethyl)glutathione dehydrogenase / alcohol dehydrogenase: adhC; alcohol dehydrogenase, propanol-preferring: adhA.
- cis-3-Chloroallyl aldehyde <=> cis-3-Chloroacrylic acid. cis-3-Chloroallyl aldehyde + H2O <=> cis-3-Chloroacrylic acid + 2 H+ (R05238, EC 1.2.1.3). Catalysed by aldehyde dehydrogenase (NAD+): pchA.
- Phenylacetaldehyde <=> Phenylacetic acid. Phenylacetaldehyde + NAD+ + H2O <=> Phenylacetic acid + NADH + H+ (R02536, EC 1.2.1.39). Catalysed by phenylacetaldehyde dehydrogenase: styD (PA14_11190).
- Benzoylacetyl-CoA <=> Benzoyl-CoA. Benzoylacetyl-CoA + CoA <=> Benzoyl-CoA + Acetyl-CoA (R05506, EC 2.3.1.16). Catalysed by acetyl-CoA acyltransferase: PA14_19430, foaB, phaA.
- 4-Chlorocatechol <=> 3-Chloro-cis,cis-muconate. 4-Chlorocatechol + Oxygen <=> 3-Chloro-cis,cis-muconate (R04258, EC 1.13.11.1). Catalysed by catechol 1,2-dioxygenase: catA.
- cis-2-Chloro-4-carboxymethylenebut-2-en-1,4-olide <=> 2-Chloromaleylacetate. cis-2-Chloro-4-carboxymethylenebut-2-en-1,4-olide + H2O <=> 2-Chloromaleylacetate (R05511, EC 3.1.1.45). Catalysed by carboxymethylenebutenolidase: ysgA.
- trans-4-Carboxymethylenebut-2-en-4-olide <=> 2-Maleylacetate. trans-4-Carboxymethylenebut-2-en-4-olide + H2O <=> 2-Maleylacetate (R06838, EC 3.1.1.45). Catalysed by carboxymethylenebutenolidase: ysgA.
- (4S,7R)-4-Isopropenyl-7-methyl-2-oxo-oxepanone <=> (3S)-6-Hydroxy-3-isopropenyl-heptanoate. (4S,7R)-4-Isopropenyl-7-methyl-2-oxo-oxepanone + H2O <=> (3S)-6-Hydroxy-3-isopropenyl-heptanoate (R06392, EC 3.1.1.83). Catalysed by epsilon-lactone hydrolase: PA14_37370.
- 2,5-Dichloro-carboxymethylenebut-2-en-4-olide <=> 2,5-Dichloro-4-oxohex-2-enedioate. 2,5-Dichloro-carboxymethylenebut-2-en-4-olide + H2O <=> 2,5-Dichloro-4-oxohex-2-enedioate (R06835, EC 3.1.1.45). Catalysed by carboxymethylenebutenolidase: ysgA.
- 4-Hydroxyphenacyl alcohol <=> 4-Hydroxybenzoate. 4-Hydroxyphenacyl alcohol + Oxygen <=> 4-Hydroxybenzoate + Formate (R01305, EC 1.13.11.41). Catalysed by 2,4'-dihydroxyacetophenone dioxygenase: dad (PA14_10920).
- 1-Hydroxymethylnaphthalene <=> 1-Naphthaldehyde. 1-Hydroxymethylnaphthalene + NAD+ <=> 1-Naphthaldehyde + NADH + H+ (R06917, EC 1.1.1.1). Catalysed by S-(hydroxymethyl)glutathione dehydrogenase / alcohol dehydrogenase: adhC; alcohol dehydrogenase, propanol-preferring: adhA.
- (2-Naphthyl)methanol <=> 2-Naphthaldehyde. (2-Naphthyl)methanol + NAD+ <=> 2-Naphthaldehyde + NADH + H+ (R06927, EC 1.1.1.1). Catalysed by S-(hydroxymethyl)glutathione dehydrogenase / alcohol dehydrogenase: adhC; alcohol dehydrogenase, propanol-preferring: adhA.
- 2-Phenylacetamide <=> Phenylacetic acid. 2-Phenylacetamide + H2O <=> Phenylacetic acid + Ammonia (R02540, EC 3.5.1.4). Catalysed by amidase: PA14_10040, amiE, PA14_55200, PA14_56450.
- alpha-Oxo-benzeneacetic acid <=> Benzaldehyde. alpha-Oxo-benzeneacetic acid <=> Benzaldehyde + CO2 (R01764, EC 4.1.1.7). Catalysed by benzoylformate decarboxylase: mdlC.
- Thiobenzamide <=> Thiobenzamide S-oxide. Thiobenzamide + Oxygen + NADPH + H+ <=> Thiobenzamide S-oxide + NADP+ + H2O (R07836, EC 1.14.13.-). Catalysed by monooxygenase: PA14_48680.
- Thiobenzamide S-oxide <=> Thiobenzamide S,S-dioxide. Thiobenzamide S-oxide + NADPH + H+ + Oxygen <=> Thiobenzamide S,S-dioxide + NADP+ + H2O (R07837, EC 1.14.13.-). Catalysed by monooxygenase: PA14_48680.
- Benzamide <=> Benzoate. Benzamide + H2O <=> Benzoate + Ammonia (R05590, EC 3.5.1.4). Catalysed by amidase: PA14_10040, amiE, PA14_55200, PA14_56450.
- Trinitrotoluene <=> 4-Hydroxylamino-2,6-dinitrotoluene. Trinitrotoluene + 2 NADPH + 2 H+ <=> 4-Hydroxylamino-2,6-dinitrotoluene + 2 NADP+ + H2O (R08014, EC 1.-.-.-). Catalysed by N-ethylmaleimide reductase: morB (PA14_26130), PA14_47000.
- Trinitrotoluene <=> 4-Hydroxylamino-2,6-dinitrotoluene. Trinitrotoluene + 2 NADH + 2 H+ <=> 4-Hydroxylamino-2,6-dinitrotoluene + 2 NAD+ + H2O (R08017, EC 1.-.-.-). Catalysed by N-ethylmaleimide reductase: morB, PA14_47000.
- Trinitrotoluene <=> 2-Hydroxylamino-4,6-dinitrotoluene. Trinitrotoluene + 2 NADH + 2 H+ <=> 2-Hydroxylamino-4,6-dinitrotoluene + 2 NAD+ + H2O (R08042, EC 1.-.-.-). Catalysed by N-ethylmaleimide reductase: morB, PA14_47000.
- Links (R)-(+)-Citronellal and Citronellate. (R)-(+)-Citronellal + NAD+ + H2O <=> Citronellate + NADH + H+ (R08087, EC 1.2.1.-). Catalysed by citronellol/citronellal dehydrogenase: PA14_26730; citronellol/citronellal dehydrogenase: PA14_26650.
- Citronellate <=> Citronellyl-CoA. Citronellate + CoA + ATP <=> Citronellyl-CoA + AMP + Diphosphate (R08088, EC 6.2.1.-). Catalysed by citronellyl-CoA synthetase: PA14_26640.
- Citronellyl-CoA <=> Geranoyl-CoA. Citronellyl-CoA + Acceptor <=> Geranoyl-CoA + Reduced acceptor (R08089, EC 1.3.99.-). Catalysed by citronellyl-CoA dehydrogenase: PA14_26700.
- Links (S)-(-)-Citronellal and Citronellate. (S)-(-)-Citronellal + NAD+ + H2O <=> Citronellate + NADH + H+ (R08096, EC 1.2.1.-). Catalysed by citronellol/citronellal dehydrogenase: PA14_26730; citronellol/citronellal dehydrogenase: PA14_26650.
- 2-Fluorobenzoate <=> 2-Fluorocyclohexadiene-cis,cis-1,2-diol-1-carboxylate. 2-Fluorobenzoate + NADH + H+ + Oxygen <=> 2-Fluorocyclohexadiene-cis,cis-1,2-diol-1-carboxylate + NAD+ (R08100, EC 1.14.12.10). Catalysed by benzoate/toluate 1,2-dioxygenase subunit alpha: xylX; benzoate/toluate 1,2-dioxygenase subunit beta: xylY; benzoate/toluate 1,2-dioxygenase reductase component: xylZ.
- 2-Fluorobenzoate <=> 6-Fluorocyclohexadiene-cis,cis-1,2-diol-1-carboxylate. 2-Fluorobenzoate + NADH + H+ + Oxygen <=> 6-Fluorocyclohexadiene-cis,cis-1,2-diol-1-carboxylate + NAD+ (R08101, EC 1.14.12.10). Catalysed by benzoate/toluate 1,2-dioxygenase subunit alpha: xylX; benzoate/toluate 1,2-dioxygenase subunit beta: xylY; benzoate/toluate 1,2-dioxygenase reductase component: xylZ.
- 3-Fluorocatechol <=> 2-Fluoro-cis,cis-muconate. 3-Fluorocatechol + Oxygen <=> 2-Fluoro-cis,cis-muconate (R08114, EC 1.13.11.1). Catalysed by catechol 1,2-dioxygenase: catA.
- 5-Fluoromuconolactone <=> 2-Maleylacetate. 5-Fluoromuconolactone + H2O <=> 2-Maleylacetate + Hydrofluoric acid (R08120, EC 3.1.1.45). Catalysed by carboxymethylenebutenolidase: ysgA.
- 4-Fluorocatechol <=> 3-Fluoro-cis,cis-muconate. 4-Fluorocatechol + Oxygen <=> 3-Fluoro-cis,cis-muconate (R08115, EC 1.13.11.1). Catalysed by catechol 1,2-dioxygenase: catA.
- 3-Fluoro-cis,cis-muconate <=> 4-Fluoromuconolactone (R08116, EC 5.5.1.1). Catalysed by muconate cycloisomerase: catB.
- 4-Fluoromuconolactone <=> 2-Maleylacetate. 4-Fluoromuconolactone + H2O <=> 2-Maleylacetate + Hydrofluoric acid (R08121, EC 3.1.1.45). Catalysed by carboxymethylenebutenolidase: ysgA.
- 3-Fluorobenzoate <=> 3-Fluorocyclohexadiene-cis,cis-1,2-diol-1-carboxylate. 3-Fluorobenzoate + NADH + Oxygen + H+ <=> 3-Fluorocyclohexadiene-cis,cis-1,2-diol-1-carboxylate + NAD+ (R08108, EC 1.14.12.10). Catalysed by benzoate/toluate 1,2-dioxygenase subunit alpha: xylX; benzoate/toluate 1,2-dioxygenase subunit beta: xylY; benzoate/toluate 1,2-dioxygenase reductase component: xylZ.
- 3-Fluorocyclohexadiene-cis,cis-1,2-diol-1-carboxylate <=> 3-Fluorocatechol. 3-Fluorocyclohexadiene-cis,cis-1,2-diol-1-carboxylate + NAD+ <=> 3-Fluorocatechol + NADH + CO2 + H+ (R08111, EC 1.3.1.25). Catalysed by dihydroxycyclohexadiene carboxylate dehydrogenase: xylL.
- 3-Fluorobenzoate <=> 5-Fluorocyclohexadiene-cis,cis-1,2-diol-1-carboxylate. 3-Fluorobenzoate + NADH + H+ + Oxygen <=> 5-Fluorocyclohexadiene-cis,cis-1,2-diol-1-carboxylate + NAD+ (R08109, EC 1.14.12.10). Catalysed by benzoate/toluate 1,2-dioxygenase subunit alpha: xylX; benzoate/toluate 1,2-dioxygenase subunit beta: xylY; benzoate/toluate 1,2-dioxygenase reductase component: xylZ.
- 5-Fluorocyclohexadiene-cis,cis-1,2-diol-1-carboxylate <=> 4-Fluorocatechol. 5-Fluorocyclohexadiene-cis,cis-1,2-diol-1-carboxylate + NAD+ <=> 4-Fluorocatechol + NADH + CO2 + H+ (R08112, EC 1.3.1.25). Catalysed by dihydroxycyclohexadiene carboxylate dehydrogenase: xylL.
- 4-Fluorobenzoate <=> 4-Fluorocyclohexadiene-cis,cis-1,2-diol-1-carboxylate. 4-Fluorobenzoate + NADH + H+ + Oxygen <=> 4-Fluorocyclohexadiene-cis,cis-1,2-diol-1-carboxylate + NAD+ (R08110, EC 1.14.12.10). Catalysed by benzoate/toluate 1,2-dioxygenase subunit alpha: xylX; benzoate/toluate 1,2-dioxygenase subunit beta: xylY; benzoate/toluate 1,2-dioxygenase reductase component: xylZ.
- 4-Fluorocyclohexadiene-cis,cis-1,2-diol-1-carboxylate <=> 4-Fluorocatechol. 4-Fluorocyclohexadiene-cis,cis-1,2-diol-1-carboxylate + NAD+ <=> 4-Fluorocatechol + NADH + CO2 + H+ (R08113, EC 1.3.1.25). Catalysed by dihydroxycyclohexadiene carboxylate dehydrogenase: xylL.
- Tetrachlorocatechol <=> Tetrachloro-cis,cis-muconate. Tetrachlorocatechol + Oxygen <=> Tetrachloro-cis,cis-muconate (R09134, EC 1.13.11.1). Catalysed by catechol 1,2-dioxygenase: catA.
- 2,3,5-Trichlorodienelactone <=> 2,3,5-Trichloromaleylacetate. 2,3,5-Trichlorodienelactone + H2O <=> 2,3,5-Trichloromaleylacetate (R09136, EC 3.1.1.45). Catalysed by carboxymethylenebutenolidase: ysgA.
- 3-Chloro-2-methyldienelactone <=> 3-Chloro-2-methylmaleylacetate. 3-Chloro-2-methyldienelactone + H2O <=> 3-Chloro-2-methylmaleylacetate (R09220, EC 3.1.1.45). Catalysed by carboxymethylenebutenolidase: ysgA.
- 2-Chloro-5-methyl-cis-dienelactone <=> 2-Chloro-5-methylmaleylacetate. 2-Chloro-5-methyl-cis-dienelactone + H2O <=> 2-Chloro-5-methylmaleylacetate (R09222, EC 3.1.1.45). Catalysed by carboxymethylenebutenolidase: ysgA.
- Ethanol <=> Acetaldehyde. Ethanol + Ubiquinone <=> Acetaldehyde + Ubiquinol (R09479, EC 1.1.5.5). Catalysed by alcohol dehydrogenase (quinone), cytochrome c subunit: PA14_35270.
- (R)-Lactate <=> Methylglyoxal. (R)-Lactate <=> Methylglyoxal + H2O (R09796, EC 4.2.1.130). Catalysed by D-lactate dehydratase / protein deglycase: yedU (PA14_49710).
- Links beta-Citronellol and (R)-(+)-Citronellal. beta-Citronellol + NAD+ <=> (R)-(+)-Citronellal + NADH + H+ (R10125, EC 1.1.1.-). Catalysed by citronellol/citronellal dehydrogenase: PA14_26730; citronellol/citronellal dehydrogenase: PA14_26650.
- Links (-)-Citronellol and (S)-(-)-Citronellal. (-)-Citronellol + NAD+ <=> (S)-(-)-Citronellal + NADH + H+ (R10126, EC 1.1.1.-). Catalysed by citronellol/citronellal dehydrogenase: PA14_26730; citronellol/citronellal dehydrogenase: PA14_26650.
- Methanesulfonic acid <=> Sulfite. Methanesulfonic acid + Reduced FMN + Oxygen <=> FMN + Sulfite + H2O + Formaldehyde (R10206, EC 1.14.14.34, 1.14.14.5). Catalysed by FMN reductase: ssuE (PA14_19530), msuE (PA14_34180); alkanesulfonate monooxygenase: ssuD (PA14_19560), PA14_30460, PA14_30490, msuD (PA14_34190).
- 3,24-Dioxocholest-4-en-26-oyl-CoA <=> 3-Oxochol-4-en-24-oyl-CoA. 3,24-Dioxocholest-4-en-26-oyl-CoA + CoA <=> 3-Oxochol-4-en-24-oyl-CoA + Propanoyl-CoA (R13467, EC 2.3.1.16). Catalysed by acetyl-CoA acyltransferase: PA14_19430, foaB, phaA.
- 3,22-Dioxochol-4-en-24-oyl-CoA <=> 3-Oxopregnene-20-carboxyl-CoA. 3,22-Dioxochol-4-en-24-oyl-CoA + CoA <=> 3-Oxopregnene-20-carboxyl-CoA + Acetyl-CoA (R13471, EC 2.3.1.16). Catalysed by acetyl-CoA acyltransferase: PA14_19430, foaB, phaA.
- 3-[(3aS,4S,5R,7aS)-5-Hydroxy-7a-methyl-1-oxooctahydro-1H-inden-4-yl]-3-oxopropanoyl-CoA <=> (3aS,4S,5R,7aS)-5-Hydroxy-7a-methyl-1-oxooctahydro-1H-indene-4-carboxyl-CoA + Acetyl-CoA. 3-[(3aS,4S,5R,7aS)-5-Hydroxy-7a-methyl-1-oxooctahydro-1H-inden-4-yl]-3-oxopropanoyl-CoA + CoA <=> (3aS,4S,5R,7aS)-5-Hydroxy-7a-methyl-1-oxooctahydro-1H-indene-4-carboxyl-CoA + Acetyl-CoA (R13479, EC 2.3.1.16). Catalysed by acetyl-CoA acyltransferase: PA14_19430, foaB, phaA.
- 9-Carboxy-6-methyl-3,7-dioxononanoyl-CoA <=> 7-Carboxy-4-methyl-5-oxoheptanoyl-CoA. 9-Carboxy-6-methyl-3,7-dioxononanoyl-CoA + CoA <=> 7-Carboxy-4-methyl-5-oxoheptanoyl-CoA + Acetyl-CoA (R13483, EC 2.3.1.16). Catalysed by acetyl-CoA acyltransferase: PA14_19430, foaB, phaA.
- Guanidine <=> Carboxyguanidine. ATP + Guanidine + HCO3- <=> ADP + Orthophosphate + Carboxyguanidine (R13626, EC 6.3.4.26). Catalysed by urea/guanidine carboxylase: PA14_06460.

Other genes on the map
- fdx2 (PA14_14800): ferredoxin (2Fe-2S) [K04755]
- PA14_12710: possible Coenzyme F420-dependent N5,N10-methylene tetrahydromethanopterin reductase [K17228; EC 1.14.14.35]

Modules complete in this genome
- Pentose phosphate pathway, non-oxidative phase, fructose-6P => ribose-5P (M00007)
- Entner-Doudoroff pathway, glucose-6P => glyceraldehyde-3P + pyruvate (M00008)
- Assimilatory sulfate reduction, sulfate => H2S (M00176)
- Denitrification, nitrate => nitrogen (M00529)
- Homoprotocatechuate degradation, homoprotocatechuate => 2-oxohept-3-enedioate (M00533)
- Assimilatory nitrate reduction, nitrate => ammonia (M00531)
- Benzoate degradation, benzoate => catechol / methylbenzoate => methylcatechol (M00551)
- Anthranilate degradation, anthranilate => catechol (M00637)
- Catechol ortho-cleavage, catechol => 3-oxoadipate (M00568)
- Phosphate acetyltransferase-acetate kinase pathway, acetyl-CoA => acetate (M00579)
- Methylcitrate cycle (M00982)
